Tetrahydrobiopterin metabolism in Bacillus cereus Rock3 29
Subsystem of AGORA2 Bacillus cereus Rock3 29, a genome-scale metabolic model of Bacillus cereus Rock3 29, version 2.01. It holds 5 reactions and 10 genes.

- GTP + H2O → 7,8-dihydroneopterin 3-triphosphate(4-) + Formate + H+ in the cytosol. GTP Cyclohydrolase I (EC 3.5.4.16), encoded by 526984.3.1851_1.peg or 526984.3.5887_1.peg.
- 7,8-dihydroneopterin 3-triphosphate(4-) → 6-pyruvoyl-5,6,7,8-tetrahydropterin + triphosphate(5-) in the cytosol. 6-Pyruvoyltetrahydropterin Synthase (EC 4.2.3.12), encoded by WP_000426940.1 or WP_000368413.1.
- 4a-hydroxytetrahydrobiopterin → 6,7-dihydrobiopterin + H2O in the cytosol. Tetrahydrobiopterin-4A-Carbinolamine Dehydratase, encoded by BCERE0020_RS20340 or WP_000979552.1.
- 6,7-dihydrobiopterin + H+ + NADH → NAD+ + 5,6,7,8-tetrahydrobiopterin in the cytosol. 6, 7-Dihydropteridine Reductase (EC 1.5.1.34), encoded by WP_000549377.1 or WP_002093365.1 or BCERE0020_RS14025 or BCERE0020_RS15120.
- 6,7-dihydrobiopterin + H+ + NADPH → NADP+ + 5,6,7,8-tetrahydrobiopterin in the cytosol. NADPH:6, 7-Dihydropteridine Oxidoreductase Ec:1.5.1.34, encoded by BCERE0020_RS15120 or BCERE0020_RS14025 or WP_002093365.1 or WP_000549377.1.